One subsystem of SRR9275479.asm1 (Gibbons-Lab/2021_microbiome_course_data), a genome-scale metabolic model of an organism or community that the file does not name: 4 reactions and 1 gene.
The model file names no subsystems; reactions are grouped by the subsystem or pathway that their identifiers have in BiGG, VMH, KEGG or MetaCyc, so a group may be only a fragment of its pathway.

- Galactomannan(n=4 repeat units mannose, alpha-1,4 man) + 3 H2O -> D-Galactose + 3 D-Mannose in the cytosol. Hydrolysis of galactomannan, encoded by k141_18_8.
- Galactomannan(n=6 repeat units mannose, alpha-1,4 man) + 5 H2O -> 2 D-Galactose + 4 D-Mannose in the cytosol. Hydrolysis of galactomannan, encoded by k141_18_8.
- H2O + Mannotriose (beta-1,4) -> D-Mannose + Mannobiose (beta-1,4) in the cytosol. Mannase, no gene assigned.
- H2O + Mannobiose (beta-1,4) -> 2 D-Mannose in the cytosol. Mannase, no gene assigned.

Subsystem: Mannan Metabolism